One subsystem of output_pathwaytools_HS (PaulineGHG/aucomana), a genome-scale metabolic model of an organism or community that the file does not name: 4 reactions and 6 genes.

reaction | equation | compartment | EC | gene rule | PMID
methylmalonyl-CoA mutase | (R)-methylmalonyl-CoA ⇌ succinyl-CoA | cytosol | - | EcHS_A3075 | -
carbonic anhydrase | hydrogencarbonate + H+ ⇌ CO2 + H2O | cytosol | - | (EcHS_A0130) or (EcHS_A0404) | -
acetyl-CoA carboxylase, biotin carboxylase | a [biotin carboxyl-carrier-protein dimer]-N6-biotinyl-L-lysine + hydrogencarbonate + ATP → phosphate + a [carboxyl-carrier protein dimer]-N6-carboxybiotinyl-L-lysine + ADP + H+ | cytosol | - | EcHS_A3448 | -
acetyl-CoA carboxylase, carboxyl transferase, beta subunit | acetyl-CoA + a [carboxyl-carrier protein dimer]-N6-carboxybiotinyl-L-lysine → malonyl-CoA + a [biotin carboxyl-carrier-protein dimer]-N6-biotinyl-L-lysine | cytosol | - | (EcHS_A2467) or (EcHS_A0187) | -

Subsystem: 3-hydroxypropanoate cycle